A KEGG organism pathway
Organism: Streptococcus pneumoniae 70585 (serotype 5) (Prokaryotes > Bacteria > Bacilli > Streptococcus)
The steps and any description are KEGG's general ones. This genome's genes are matched to them by orthology.

[Reaction sequence 1]
Step 1: Acetyl-[acyl-carrier protein] + Malonyl-[acyl-carrier protein] => Acetoacetyl-[acp]. Acetyl-[acyl-carrier protein] + Malonyl-[acyl-carrier protein] <=> Acetoacetyl-[acp] + CO2 + Acyl-carrier protein (R04355, EC 2.3.1.179). Catalysed by 3-oxoacyl-[acyl-carrier-protein] synthase II: fabF (SP70585_0493).
Step 2: Acetoacetyl-[acp] => (3R)-3-Hydroxybutanoyl-[acyl-carrier protein]. (3R)-3-Hydroxybutanoyl-[acyl-carrier protein] + NADP+ <=> Acetoacetyl-[acp] + NADPH + H+ (R04533, EC 1.1.1.100). Catalysed by 3-oxoacyl-[acyl-carrier protein] reductase: fabG (SP70585_0492), SP70585_0837.
Step 3: (3R)-3-Hydroxybutanoyl-[acyl-carrier protein] => But-2-enoyl-[acyl-carrier protein]. (3R)-3-Hydroxybutanoyl-[acyl-carrier protein] <=> But-2-enoyl-[acyl-carrier protein] + H2O (R04428, EC 4.2.1.59). Catalysed by 3-hydroxyacyl-[acyl-carrier-protein] dehydratase: fabZ (SP70585_0495).
Step 4: But-2-enoyl-[acyl-carrier protein] => Butyryl-[acp]. Butyryl-[acp] + NAD+ <=> But-2-enoyl-[acyl-carrier protein] + NADH + H+ (R04429, EC 1.3.1.9). Catalysed by enoyl-[acyl-carrier protein] reductase II: SP70585_0490.
Step 5: Butyryl-[acp] + Malonyl-[acyl-carrier protein] => 3-Oxohexanoyl-[acp]. Butyryl-[acp] + Malonyl-[acyl-carrier protein] <=> 3-Oxohexanoyl-[acp] + CO2 + Acyl-carrier protein (R04952, EC 2.3.1.179). Catalysed by 3-oxoacyl-[acyl-carrier-protein] synthase II: fabF.
Step 6: 3-Oxohexanoyl-[acp] => (3R)-3-Hydroxyhexanoyl-[acyl-carrier protein]. (3R)-3-Hydroxyhexanoyl-[acyl-carrier protein] + NADP+ <=> 3-Oxohexanoyl-[acp] + NADPH + H+ (R04953, EC 1.1.1.100). Catalysed by 3-oxoacyl-[acyl-carrier protein] reductase: fabG, SP70585_0837.
Step 7: (3R)-3-Hydroxyhexanoyl-[acyl-carrier protein] => trans-Hex-2-enoyl-[acp]. (3R)-3-Hydroxyhexanoyl-[acyl-carrier protein] <=> trans-Hex-2-enoyl-[acp] + H2O (R04954, EC 4.2.1.59). Catalysed by 3-hydroxyacyl-[acyl-carrier-protein] dehydratase: fabZ.
Step 8: trans-Hex-2-enoyl-[acp] => Hexanoyl-[acp]. Hexanoyl-[acp] + NAD+ <=> trans-Hex-2-enoyl-[acp] + NADH + H+ (R04955, EC 1.3.1.9). Catalysed by enoyl-[acyl-carrier protein] reductase II: SP70585_0490.
Step 9: Hexanoyl-[acp] + Malonyl-[acyl-carrier protein] => 3-Oxooctanoyl-[acp]. Hexanoyl-[acp] + Malonyl-[acyl-carrier protein] <=> 3-Oxooctanoyl-[acp] + CO2 + Acyl-carrier protein (R04957, EC 2.3.1.179). Catalysed by 3-oxoacyl-[acyl-carrier-protein] synthase II: fabF.
Step 10: 3-Oxooctanoyl-[acp] => (3R)-3-Hydroxyoctanoyl-[acyl-carrier protein]. (3R)-3-Hydroxyoctanoyl-[acyl-carrier protein] + NADP+ <=> 3-Oxooctanoyl-[acp] + NADPH + H+ (R04536, EC 1.1.1.100). Catalysed by 3-oxoacyl-[acyl-carrier protein] reductase: fabG, SP70585_0837.
Step 11: (3R)-3-Hydroxyoctanoyl-[acyl-carrier protein] => trans-Oct-2-enoyl-[acp]. (3R)-3-Hydroxyoctanoyl-[acyl-carrier protein] <=> trans-Oct-2-enoyl-[acp] + H2O (R04537, EC 4.2.1.59). Catalysed by 3-hydroxyacyl-[acyl-carrier-protein] dehydratase: fabZ.
Step 12: trans-Oct-2-enoyl-[acp] => Octanoyl-[acp]. Octanoyl-[acp] + NAD+ <=> trans-Oct-2-enoyl-[acp] + NADH + H+ (R04958, EC 1.3.1.9). Catalysed by enoyl-[acyl-carrier protein] reductase II: SP70585_0490.
Step 13: Octanoyl-[acp] + Malonyl-[acyl-carrier protein] => 3-Oxodecanoyl-[acp]. Octanoyl-[acp] + Malonyl-[acyl-carrier protein] <=> 3-Oxodecanoyl-[acp] + CO2 + Acyl-carrier protein (R04960, EC 2.3.1.179). Catalysed by 3-oxoacyl-[acyl-carrier-protein] synthase II: fabF.
Step 14: 3-Oxodecanoyl-[acp] => (3R)-3-Hydroxydecanoyl-[acyl-carrier protein]. (3R)-3-Hydroxydecanoyl-[acyl-carrier protein] + NADP+ <=> 3-Oxodecanoyl-[acp] + NADPH (R04534, EC 1.1.1.100). Catalysed by 3-oxoacyl-[acyl-carrier protein] reductase: fabG, SP70585_0837.
Step 15: (3R)-3-Hydroxydecanoyl-[acyl-carrier protein] => trans-Dec-2-enoyl-[acp]. (3R)-3-Hydroxydecanoyl-[acyl-carrier protein] <=> trans-Dec-2-enoyl-[acp] + H2O (R04535, EC 4.2.1.59). Catalysed by 3-hydroxyacyl-[acyl-carrier-protein] dehydratase: fabZ.
Step 16: trans-Dec-2-enoyl-[acp] => Decanoyl-[acp]. Decanoyl-[acp] + NAD+ <=> trans-Dec-2-enoyl-[acp] + NADH + H+ (R04961, EC 1.3.1.9). Catalysed by enoyl-[acyl-carrier protein] reductase II: SP70585_0490.
Step 17: Decanoyl-[acp] + Malonyl-[acyl-carrier protein] => 3-Oxododecanoyl-[acp]. Decanoyl-[acp] + Malonyl-[acyl-carrier protein] <=> 3-Oxododecanoyl-[acp] + CO2 + Acyl-carrier protein (R04963, EC 2.3.1.179). Catalysed by 3-oxoacyl-[acyl-carrier-protein] synthase II: fabF.
Step 18: 3-Oxododecanoyl-[acp] => (3R)-3-Hydroxydodecanoyl-[acyl-carrier protein]. (3R)-3-Hydroxydodecanoyl-[acyl-carrier protein] + NADP+ <=> 3-Oxododecanoyl-[acp] + NADPH + H+ (R04964, EC 1.1.1.100). Catalysed by 3-oxoacyl-[acyl-carrier protein] reductase: fabG, SP70585_0837.
Step 19: (3R)-3-Hydroxydodecanoyl-[acyl-carrier protein] => trans-Dodec-2-enoyl-[acp]. (3R)-3-Hydroxydodecanoyl-[acyl-carrier protein] <=> trans-Dodec-2-enoyl-[acp] + H2O (R04965, EC 4.2.1.59). Catalysed by 3-hydroxyacyl-[acyl-carrier-protein] dehydratase: fabZ.
Step 20: trans-Dodec-2-enoyl-[acp] => Dodecanoyl-[acyl-carrier protein]. Dodecanoyl-[acyl-carrier protein] + NAD+ <=> trans-Dodec-2-enoyl-[acp] + NADH + H+ (R04724, EC 1.3.1.9). Catalysed by enoyl-[acyl-carrier protein] reductase II: SP70585_0490.
Step 21: Dodecanoyl-[acyl-carrier protein] + Malonyl-[acyl-carrier protein] => 3-Oxotetradecanoyl-[acp]. Dodecanoyl-[acyl-carrier protein] + Malonyl-[acyl-carrier protein] <=> 3-Oxotetradecanoyl-[acp] + CO2 + Acyl-carrier protein (R04726, EC 2.3.1.179). Catalysed by 3-oxoacyl-[acyl-carrier-protein] synthase II: fabF.
Step 22: 3-Oxotetradecanoyl-[acp] => (3R)-3-Hydroxytetradecanoyl-[acyl-carrier protein]. (3R)-3-Hydroxytetradecanoyl-[acyl-carrier protein] + NADP+ <=> 3-Oxotetradecanoyl-[acp] + NADPH + H+ (R04566, EC 1.1.1.100). Catalysed by 3-oxoacyl-[acyl-carrier protein] reductase: fabG, SP70585_0837.
Step 23: (3R)-3-Hydroxytetradecanoyl-[acyl-carrier protein] => trans-Tetradec-2-enoyl-[acp]. (3R)-3-Hydroxytetradecanoyl-[acyl-carrier protein] <=> trans-Tetradec-2-enoyl-[acp] + H2O (R04568, EC 4.2.1.59). Catalysed by 3-hydroxyacyl-[acyl-carrier-protein] dehydratase: fabZ.
Step 24: trans-Tetradec-2-enoyl-[acp] => Tetradecanoyl-[acp]. Tetradecanoyl-[acp] + NAD+ <=> trans-Tetradec-2-enoyl-[acp] + NADH + H+ (R04966, EC 1.3.1.9). Catalysed by enoyl-[acyl-carrier protein] reductase II: SP70585_0490.
Step 25: Tetradecanoyl-[acp] + Malonyl-[acyl-carrier protein] => 3-Oxohexadecanoyl-[acp]. Tetradecanoyl-[acp] + Malonyl-[acyl-carrier protein] <=> 3-Oxohexadecanoyl-[acp] + CO2 + Acyl-carrier protein (R04968, EC 2.3.1.179). Catalysed by 3-oxoacyl-[acyl-carrier-protein] synthase II: fabF.
Step 26: 3-Oxohexadecanoyl-[acp] => (3R)-3-Hydroxypalmitoyl-[acyl-carrier protein]. (3R)-3-Hydroxypalmitoyl-[acyl-carrier protein] + NADP+ <=> 3-Oxohexadecanoyl-[acp] + NADPH + H+ (R04543, EC 1.1.1.100). Catalysed by 3-oxoacyl-[acyl-carrier protein] reductase: fabG, SP70585_0837.
Step 27: (3R)-3-Hydroxypalmitoyl-[acyl-carrier protein] => trans-Hexadec-2-enoyl-[acp]. (3R)-3-Hydroxypalmitoyl-[acyl-carrier protein] <=> trans-Hexadec-2-enoyl-[acp] + H2O (R04544, EC 4.2.1.59). Catalysed by 3-hydroxyacyl-[acyl-carrier-protein] dehydratase: fabZ.
Step 28: trans-Hexadec-2-enoyl-[acp] => Hexadecanoyl-[acp]. Hexadecanoyl-[acp] + NAD+ <=> trans-Hexadec-2-enoyl-[acp] + NADH + H+ (R04969, EC 1.3.1.9). Catalysed by enoyl-[acyl-carrier protein] reductase II: SP70585_0490.

[Reaction sequence 2 (genes listed for only part of it)]
Step 1: Acetyl-CoA => Malonyl-CoA. ATP + Acetyl-CoA + HCO3- <=> ADP + Orthophosphate + Malonyl-CoA (R00742, EC 6.4.1.2). Catalysed by acetyl-CoA carboxylase, biotin carboxylase subunit: accC (SP70585_0496); acetyl-CoA carboxylase carboxyl transferase subunit alpha: accA (SP70585_0498); acetyl-CoA carboxylase carboxyl transferase subunit beta: accD (SP70585_0497); acetyl-CoA carboxylase biotin carboxyl carrier protein: accB (SP70585_0494).
Step 2: Malonyl-CoA => Malonyl-[acyl-carrier protein]. Malonyl-CoA + Acyl-carrier protein <=> CoA + Malonyl-[acyl-carrier protein] (R01626, EC 2.3.1.39). Catalysed by [acyl-carrier-protein] S-malonyltransferase: fabD (SP70585_0491).
Step 3: From the substrate of step 1: Acetyl-CoA => Acetyl-[acyl-carrier protein]. Reaction R01624. No gene is listed for this step.
Step 4: Acetyl-[acyl-carrier protein] + Malonyl-[acyl-carrier protein] => Acetoacetyl-[acp]. Reaction R04355 (fabF), as in step 1 of reaction sequence 1.
Alternative to steps 3-4: Acetyl-CoA + Malonyl-[acyl-carrier protein] => Acetoacetyl-[acp]. Acetyl-CoA + Malonyl-[acyl-carrier protein] <=> Acetoacetyl-[acp] + CoA + CO2 (R10707, EC 2.3.1.180). Catalysed by 3-oxoacyl-[acyl-carrier-protein] synthase III: SP70585_0488.

[Further reactions]
Hexadecanoyl-[acp] => 3-Oxostearoyl-[acp]. Hexadecanoyl-[acp] + Malonyl-[acyl-carrier protein] <=> 3-Oxostearoyl-[acp] + Acyl-carrier protein + CO2 (R07762, EC 2.3.1.179). Catalysed by 3-oxoacyl-[acyl-carrier-protein] synthase II: fabF.
3-Oxostearoyl-[acp] => (3R)-3-Hydroxyoctadecanoyl-[acyl-carrier protein]. 3-Oxostearoyl-[acp] + NADPH + H+ <=> (3R)-3-Hydroxyoctadecanoyl-[acyl-carrier protein] + NADP+ (R07763, EC 1.1.1.100). Catalysed by 3-oxoacyl-[acyl-carrier protein] reductase: fabG, SP70585_0837.
(3R)-3-Hydroxyoctadecanoyl-[acyl-carrier protein] => (2E)-Octadecenoyl-[acp]. (3R)-3-Hydroxyoctadecanoyl-[acyl-carrier protein] <=> (2E)-Octadecenoyl-[acp] + H2O (R07764, EC 2.3.1.-, 4.2.1.-). Catalysed by 3-hydroxyacyl-[acyl-carrier-protein] dehydratase: fabZ.
(2E)-Octadecenoyl-[acp] => Octadecanoyl-[acyl-carrier protein]. (2E)-Octadecenoyl-[acp] + NADH + H+ <=> Octadecanoyl-[acyl-carrier protein] + NAD+ (R07765, EC 1.3.1.9). Catalysed by enoyl-[acyl-carrier protein] reductase II: SP70585_0490.

This pathway is Fatty acid metabolism - Streptococcus pneumoniae 70585 (serotype 5).
KEGG pathway snm01212
Class: Pathway map

[Modules complete in this genome]
Fatty acid biosynthesis, initiation (M00082)
Fatty acid biosynthesis, elongation (M00083)
